sci_primary_model (kaist-sbml/gem): genome-scale metabolic model of an organism or community that the file does not name
File sci_primary_model.xml in the GitHub repository kaist-sbml/gem.

The model has 1805 reactions, 1786 metabolites and 1462 genes. Metabolites by compartment: cytoplasm 1386, extracellular 400.

Subsystems (reactions, genes):
- Fatty acid biosynthesis: 214, 70
- Exchange: 205, 0
- Glycerophospholipid metabolism: 201, 34
- Transport, Membrane: 162, 285
- Cofactor and Prosthetic Group Biosynthesis: 86, 97
- Purine metabolism: 73, 62
- Pentose and glucuronate interconversions: 59, 92
- Pyrimidine metabolism: 49, 36
- Inorganic Ion Transport and Metabolism: 44, 102
- Porphyrin and chlorophyll metabolism: 37, 34
- Cysteine and methionine metabolism: 29, 31
- Metabolism of xenobiotics by cytochrome P450: 28, 10
- Fatty acid degradation: 26, 44
- Glycolysis / Gluconeogenesis: 24, 62
- Glycine, serine and threonine metabolism: 24, 49
- Arginine and proline metabolism: 23, 47
- Valine, leucine and isoleucine degradation: 23, 62
- Fatty acid elongation: 20, 22
- Aminoacyl-tRNA biosynthesis: 19, 28
- Phenylalanine, tyrosine and tryptophan biosynthesis: 19, 24
- Pentose phosphate pathway: 16, 32
- Alanine, aspartate and glutamate metabolism: 14, 46
- Nicotinate and nicotinamide metabolism: 14, 47
- Oxidative phosphorylation: 14, 81
- Histidine metabolism: 13, 19
- Peptidoglycan biosynthesis: 12, 12
- Amino sugar and nucleotide sugar metabolism: 11, 11
- Glycerolipid metabolism: 11, 35
- Glyoxylate and dicarboxylate metabolism: 11, 44
- Pyruvate metabolism: 11, 30
- Riboflavin metabolism: 11, 11
- Tyrosine metabolism: 11, 12
- Arginine biosynthesis: 10, 26
- Inositol phosphate metabolism: 10, 15
- Citrate cycle (TCA cycle): 10, 20
- Terpenoid backbone biosynthesis: 10, 13
- Other glycan degradation: 10, 5
- or rn00240 Nucleotide Salvage Pathway: 10, 7
- Tryptophan metabolism: 10, 18
- Galactose metabolism: 9, 13
- Lysine biosynthesis: 9, 20
- One carbon pool by folate: 9, 9
- Valine, leucine and isoleucine biosynthesis: 9, 15
- Pantothenate and CoA biosynthesis: 8, 7
- Folate biosynthesis: 8, 9
- Thiamine metabolism: 8, 26
- Unassigned: 8, 17
- Steroid hormone biosynthesis: 8, 3
- Phenylalanine metabolism: 7, 38
- Biotin metabolism: 7, 9
- alpha-Linolenic acid metabolism: 7, 19
- Fructose and mannose metabolism: 6, 13
- Propanoate metabolism: 6, 24
- Benzoate degradation: 6, 8
- Glutathione metabolism: 6, 26
- Vitamin B6 metabolism: 5, 8
- Ether lipid metabolism: 5, 20
- Biosynthesis of unsaturated fatty acids: 4, 12
- beta-Alanine metabolism: 4, 11
- Sulfur metabolism: 4, 6
- Nitrogen metabolism: 4, 18
- Streptomycin biosynthesis: 3, 5
- Butanoate metabolism: 3, 10
- D-Glutamine and D-glutamate metabolism: 3, 3
- Lysine degradation: 3, 14
- Sphingolipid metabolism: 3, 7
- Tropane, piperidine and pyridine alkaloid biosynthesis: 3, 4
- Arachidonic acid metabolism: 3, 13
- Aminobenzoate degradation: 3, 7
- Carotenoid biosynthesis: 3, 1
- Anaplerotic Reactions: 2, 2
- rn00780? Biotin metabolism: 2, 2
- Butirosin and neomycin biosynthesis: 2, 1
- Methane metabolism: 2, 3
- Zeatin biosynthesis: 2, 2
- Nitrotoluene degradation: 2, 2
- Steroid degradation: 2, 3
- Drug metabolism - other enzymes: 2, 1
- Lipopolysaccharide biosynthesis: 2, 1
- Selenocompound metabolism: 2, 2
- Limonene and pinene degradation: 2, 5
- D-Alanine metabolism: 1, 1
- Chloroalkane and chloroalkene degradation: 1, 8
- Ascorbate and aldarate metabolism: 1, 1
- Taurine and hypotaurine metabolism: 1, 4
- Lipoic acid metabolism: 1, 1
- Starch and sucrose metabolism: 1, 1
- Glycolysis / Gluconeogenesis Energy metabolism: 1, 3
- Carbon fixation in photosynthetic organisms: 1, 1
- Propanoate metabolism Metabolism of other amino acids: 1, 16
- Propanoate metabolism Amino acid metabolism: 1, 11
- Glycosaminoglycan degradation: 1, 2
- Glycosphingolipid biosynthesis - globo and isoglobo series: 1, 2
- Caprolactam degradation: 1, 2
- Other types of O-glycan biosynthesis: 1, 1
- Styrene degradation: 1, 1
- Geraniol degradation: 1, 5
- Glycosylphosphatidylinositol (GPI)-anchor biosynthesis: 1, 1
- Retinol metabolism: 1, 2
- Biosynthesis of 12-, 14- and 16-membered macrolides: 1, 4
- Glycosphingolipid biosynthesis - ganglio series: 1, 2
- Penicillin and cephalosporin biosynthesis: 1, 5
- Caffeine metabolism: 1, 1
- Isoquinoline alkaloid biosynthesis: 1, 1
- Drug metabolism - cytochrome P450: 1, 9
- Linoleic acid metabolism: 1, 11

Biomass reaction S. coelicolor biomass objective function - with 75.7 GAM estimate: 0.00097 cardiolipin (ante-isotetraheptadecanoyl, ante-iso-C17:0) + 0.000364 Triacylglycerol (tritetradecanoyl, n-C14:0) + 0.000227 Triacylglycerol (tripentadecanoyl, n-C15:0) + 0.08069 L-Cysteine + 0.12059 L-Methionine + 0.10195 L-Arginine + 0.00266 Coenzyme A + 0.000169 phosphatidylinositol (diisopentadecanoyl, iso-C15:0) + 0.00446 5,10-Methylenetetrahydrofolate + 0.06539 L-Tyrosine + 0.009842 Spermine + 0.019494 1,5-Diaminopentane + 0.60978 L-Alanine + 0.00061 cardiolipin (isotetrapentadecanoyl, iso-C15:0) + 0.008253 magnesium + 0.004309 10-Formyltetrahydrofolate + 0.004614 Triacylglycerol (triisohexadecanoyl, iso-C16:0) + 0.001238 cardiolipin (isotetrahexadecanoyl, iso-C16:0) + 0.000125 phosphatidylinositol (diisoheptadecanoyl, iso-C17:0) + 0.006388 Fe2+ + 0.003536 glycerol teichoic acid (n=25), unlinked, D-ala substituted + 0.003933 Triacylglycerol (triante-isopentadecanoyl, ante-iso-C15:0) + 0.001116 cardiolipin (tetrahexadecanoyl, n-C16:0) + 0.000349 phosphatidylethanolamine (ditetradecanoyl, n-C14:0) + 0.004581 5,6,7,8-Tetrahydrofolate + 6.8e-05 1,2-ditetradecanoyl-sn-glycerol 3-phosphate + 0.02984 two linked disacharide tetrapeptide murein units (uncrosslinked, middle of chain) + 0.008287 Pyridoxal 5'-phosphate + 0.001616 phosphatidylethanolamine (diisoheptadecanoyl, iso-C17:0) + 0.000796 Triacylglycerol (triisotetradecanoyl, iso-C14:0) + 0.003536 glycerol teichoic acid (n=25), unlinked, unsubstituted + 0.005085 S-Adenosyl-L-methionine + 0.18569 potassium + 0.004952 Chloride + 0.003472 phosphatidylethanolamine (diante-isoheptadecanoyl, ante-iso-C17:0) + 0.002198 Undecaprenyl diphosphate + 0.003614 Triacylglycerol (triante-isoheptadecanoyl, ante-iso-C17:0) + 0.0708 L-Lysine + 0.000735 1,2-diante-isopentadecanoyl-sn-glycerol 3-phosphate + 0.37332 L-Proline + 0.17554 UTP + 0.10035 GTP + 0.18343 L-Asparagine + 0.26691 L-Threonine + 0.030136 two disacharide linked murein units, tetrapeptide corsslinked tetrapeptide (A2pm->D-ala) (middle of chain) + 0.000149 1,2-diisotetradecanoyl-sn-glycerol 3-phosphate + 0.18599 L-Aspartate + 0.000293 phosphatidylinositol (diante-isopentadecanoyl, ante-iso-C15:0) + 0.005397 Riboflavin + 0.012379 Ammonium + 0.002427 Heme O + 0.016297 dATP + 0.016297 dGTP + 6.1e-05 cardiolipin (tetrapentadecanoyl, n-C15:0) + 8e-05 phosphatidylinositol (dihexadec-9enoyl, n-C16:1) + 0.002236 Siroheme + 0.001682 Triacylglycerol (triisoheptadecanoyl, iso-C17:0) + 2.7e-05 phosphatidylinositol (ditetradecanoyl, n-C14:0) + 0.000676 1,2-diante-isoheptadecanoyl-sn-glycerol 3-phosphate + 0.000674 Cu2+ + 0.002744 Nicotinamide adenine dinucleotide phosphate + 0.008349 Biotin + 0.25085 L-Glutamate + 0.07991 L-Histidine + 0.000314 1,2-diisoheptadecanoyl-sn-glycerol 3-phosphate + 0.004185 mycothiol (reduced) + 0.004433 phosphatidylethanolamine (diisohexadecanoyl, iso-C16:0) + 71.6244 H2O + 0.003066 Nicotinamide adenine dinucleotide + 0.154187 Glycogen + 0.042326 dTTP + 0.001055 cardiolipin (ante-isotetrapentadecanoyl, ante-iso-C15:0) + 0.00031 phosphatidylinositol (dihexadecanoyl, n-C16:0) + 0.083227 UDP-N-acetyl-D-glucosamine + 0.001286 Adenosylcobalamin + 0.013699 Spermidine + 0.000451 cardiolipin (isotetraheptadecanoyl, iso-C17:0) + 0.002592 Flavin adenine dinucleotide oxidized + 0.001282 bis-molybdopterin guanine dinucleotide + 0.004952 Calcium + 0.22152 L-Valine + 0.00481 Thiamine diphosphate + 0.000658 Mn2+ + 0.005849 [4Fe-4S] iron-sulfur cluster + 0.001026 phosphatidylethanolamine (dihexadec-9enoyl, n-C16:1) + 0.000324 Zinc + 0.007428 Fe3+ + 0.010787 lipoate (protein bound) + 0.003997 phosphatidylethanolamine (dihexadecanoyl, n-C16:0) + 0.03275 L-Tryptophan + 0.00258 Menaquinol 9 + 0.24831 L-Isoleucine + 0.000764 phosphatidylethanolamine (diisotetradecanoyl, iso-C14:0) + 75.8105 ATP + 0.004431 5-Methyltetrahydrofolate + 0.13521 L-Phenylalanine + 0.000863 1,2-diisohexadecanoyl-sn-glycerol 3-phosphate + 7e-06 Molybdate + 0.166453 UDPgalactose + 0.0002 1,2-dihexadec-9-enoyl-sn-glycerol 3-phosphate + 0.002273 Triacylglycerol (triisopentadecanoyl, iso-C15:0) + 0.1418 L-Glutamine + 0.042326 dCTP + 0.000425 1,2-diisopentadecanoyl-sn-glycerol 3-phosphate + 0.13981 L-Leucine + 0.000218 phosphatidylethanolamine (dipentadecanoyl, n-C15:0) + 0.000344 phosphatidylinositol (diisohexadecanoyl, iso-C16:0) + 0.55317 Glycine + 0.003306 Protoheme + 0.003536 glycerol teichoic acid (n=25), unlinked, glucose substituted + 0.004126 Sulfate + 0.000307 nickel + 0.00274 Nicotinamide adenine dinucleotide phosphate - reduced + 0.00235 molybdopterin guanine dinucleotide + 5.9e-05 phosphatidylinositol (diisotetradecanoyl, iso-C14:0) + 0.022527 Putrescine + 0.000287 cardiolipin (tetrahexadec-9-enoyl, n-C16:1) + 9.8e-05 cardiolipin (tetratetradecanoyl, n-C14:0) + 0.000269 phosphatidylinositol (diante-isoheptadecanoyl, ante-iso-C17:0) + 4.2e-05 1,2-dipentadecanoyl-sn-glycerol 3-phosphate + 0.003778 phosphatidylethanolamine (diante-isopentadecanoyl, ante-iso-C15:0) + 0.00416 Triacylglycerol (trihexadecanoyl, n-C16:0) + 2.4e-05 Co2+ + 0.011698 [2Fe-2S] iron-sulfur cluster + 0.001068 Triacylglycerol (trihexadec-9-enoyl, n-C16:1) + 0.000213 cardiolipin (isotetratetradecanoyl, iso-C14:0) + 0.002387 Heme A + 0.003062 Nicotinamide adenine dinucleotide - reduced + 0.000778 1,2-dihexadecanoyl-sn-glycerol 3-phosphate + 0.002184 phosphatidylethanolamine (diisopentadecanoyl, iso-C15:0) + 1.7e-05 phosphatidylinositol (dipentadecanoyl, n-C15:0) + 0.13226 CTP + 0.21339 L-Serine + 0.087643 Trehalose => 75.7 ADP + 0.24968 UDP + 0.635847 Diphosphate + 76.5855 H+ + 75.7 Phosphate